# Cardiolipin Biosynthesis CL(22:5(7Z,10Z,13Z,16Z,19Z)/22:6(4Z,7Z,10Z,13Z,16Z,19Z)/22:6(4Z,7Z,10Z,13Z,16Z,19Z)/18:0) (SMP0080345, PW081361)

Organism: Bos taurus
Category: Metabolic

## Summary
Cardiolipin (CL) is an important component of the inner mitochondrial membrane where it constitutes about 20% of the total lipid composition. It is essential for the optimal function of numerous enzymes that are involved in mitochondrial energy metabolism. (Wikipedia) Cardiolipin biosynthesis occurs mainly in the mitochondria, but there also exists an alternative synthesis route for CDP-diacylglycerol that takes place in the endoplasmic reticulum. This second route may supplement this pathway. All membrane-localized enzymes are coloured dark green in the image. First, dihydroxyacetone phosphate (or glycerone phosphate) from glycolysis is used by the cytosolic enzyme glycerol-3-phosphate dehydrogenase [NAD(+)] to synthesize sn-glycerol 3-phosphate. Second, the mitochondrial outer membrane enzyme glycerol-3-phosphate acyltransferase esterifies an acyl-group to the sn-1 position of sn-glycerol 3-phosphate to form 1-acyl-sn-glycerol 3-phosphate (lysophosphatidic acid or LPA). Third, the enzyme 1-acyl-sn-glycerol-3-phosphate acyltransferase converts LPA into phosphatidic acid (PA or 1,2-diacyl-sn-glycerol 3-phosphate) by esterifying an acyl-group to the sn-2 position of the glycerol backbone. PA is then transferred to the inner mitochondrial membrane to continue cardiolipin synthesis. Fourth, magnesium-dependent phosphatidate cytidylyltransferase catalyzes the conversion of PA into CDP-diacylglycerol. Fifth, CDP-diacylglycerol--glycerol-3-phosphate 3-phosphatidyltransferase synthesizes phosphatidylglycerophosphate (PGP). Sixth, phosphatidylglycerophosphatase and protein-tyrosine phosphatase dephosphorylates PGP to form phosphatidylglycerol (PG). Last, cardiolipin synthase catalyzes the synthesis of cardiolipin by transferring a phosphatidyl group from a second CDP-diacylglycerol to PG. It requires a divalent metal cation cofactor.

## Reactions
1. NADH + Dihydroxyacetone phosphate + Hydrogen Ion => NAD + Glycerol 3-phosphate; catalysed by Glycerol-3-phosphate dehydrogenase [NAD(+)], cytoplasmic (GPD1)
2. Clupanodonoyl-CoA + Glycerol 3-phosphate => Coenzyme A + LPA(22:5(7Z,10Z,13Z,16Z,19Z)/0:0); catalysed by Dihydroxyacetone phosphate acyltransferase (GNPAT)
3. Docosahexaenoyl-CoA + LPA(22:5(7Z,10Z,13Z,16Z,19Z)/0:0) => Coenzyme A + PA(22:5(7Z,10Z,13Z,16Z,19Z)/22:6(4Z,7Z,10Z,13Z,16Z,19Z)); catalysed by 1-acyl-sn-glycerol-3-phosphate acyltransferase delta (AGPAT4)
4. Transport: PA(22:5(7Z,10Z,13Z,16Z,19Z)/22:6(4Z,7Z,10Z,13Z,16Z,19Z)) [Mitochondrial Outer Membrane] => PA(22:5(7Z,10Z,13Z,16Z,19Z)/22:6(4Z,7Z,10Z,13Z,16Z,19Z)) [Mitochondrial Inner Membrane]
5. Cytidine triphosphate + PA(22:5(7Z,10Z,13Z,16Z,19Z)/22:6(4Z,7Z,10Z,13Z,16Z,19Z)) => Pyrophosphate + CDP-DG(22:5(7Z,10Z,13Z,16Z,19Z)/22:6(4Z,7Z,10Z,13Z,16Z,19Z)); catalysed by Phosphatidate cytidylyltransferase 2 (CDS2); EC 2.7.7.41
6. CDP-DG(22:5(7Z,10Z,13Z,16Z,19Z)/22:6(4Z,7Z,10Z,13Z,16Z,19Z)) + Glycerol 3-phosphate => Cytidine monophosphate + PGP(22:5(7Z,10Z,13Z,16Z,19Z)/22:6(4Z,7Z,10Z,13Z,16Z,19Z)); catalysed by CDP-diacylglycerol--glycerol-3-phosphate 3-phosphatidyltransferase, mitochondrial (PGS1); EC 2.7.8.5
7. Water + PGP(22:5(7Z,10Z,13Z,16Z,19Z)/22:6(4Z,7Z,10Z,13Z,16Z,19Z)) => Phosphate + PG(22:5(7Z,10Z,13Z,16Z,19Z)/22:6(4Z,7Z,10Z,13Z,16Z,19Z)); catalysed by Protein tyrosine phosphatase, mitochondrial 1 (PTPMT1)
8. CDP-DG(22:6(4Z,7Z,10Z,13Z,16Z,19Z)/18:0) + PG(22:5(7Z,10Z,13Z,16Z,19Z)/22:6(4Z,7Z,10Z,13Z,16Z,19Z)) => CL(22:5(7Z,10Z,13Z,16Z,19Z)/22:6(4Z,7Z,10Z,13Z,16Z,19Z)/22:6(4Z,7Z,10Z,13Z,16Z,19Z)/18:0) + Cytidine monophosphate; catalysed by CRLS1 protein (CRLS1)

## Linked pathways
Glycolysis via Dihydroxyacetone phosphate

## Proteins
Glycerol-3-phosphate dehydrogenase [NAD(+)], cytoplasmic (GPD1, Q5EA88); Phosphatidate cytidylyltransferase 2 (CDS2, A0JNC1); Dihydroxyacetone phosphate acyltransferase (GNPAT, A4IF87); CDP-diacylglycerol--glycerol-3-phosphate 3-phosphatidyltransferase, mitochondrial (PGS1, Q2KJ28); CRLS1 protein (CRLS1, A5PJS7); Protein tyrosine phosphatase, mitochondrial 1 (PTPMT1, Q2NKZ7); 1-acyl-sn-glycerol-3-phosphate acyltransferase delta (AGPAT4, Q5E9R2)

## Metabolites
CDP-DG(22:5(7Z,10Z,13Z,16Z,19Z)/22:6(4Z,7Z,10Z,13Z,16Z,19Z)); CDP-DG(22:6(4Z,7Z,10Z,13Z,16Z,19Z)/18:0); CL(22:5(7Z,10Z,13Z,16Z,19Z)/22:6(4Z,7Z,10Z,13Z,16Z,19Z)/22:6(4Z,7Z,10Z,13Z,16Z,19Z)/18:0); Clupanodonoyl-CoA; Coenzyme A; Cytidine monophosphate; Cytidine triphosphate; Dihydroxyacetone phosphate; Docosahexaenoyl-CoA; Glycerol 3-phosphate; Hydrogen Ion; LPA(22:5(7Z,10Z,13Z,16Z,19Z)/0:0); NAD; NADH; PA(22:5(7Z,10Z,13Z,16Z,19Z)/22:6(4Z,7Z,10Z,13Z,16Z,19Z)); PG(22:5(7Z,10Z,13Z,16Z,19Z)/22:6(4Z,7Z,10Z,13Z,16Z,19Z)); PGP(22:5(7Z,10Z,13Z,16Z,19Z)/22:6(4Z,7Z,10Z,13Z,16Z,19Z)); Phosphate; Pyrophosphate; Water